Organism: Homo sapiens
Category: Metabolite Pathway / Metabolic

Summary:
A triglyceride (TG, triacylglycerol, TAG, or triacylglyceride) is an ester derived from glycerol and three fatty acids. Triglycerides are the main constituents of body fat in humans and other animals, as well as vegetable fat. They are also present in the blood to enable the bidirectional transference of adipose fat and blood glucose from the liver, and are a major component of human skin oils. (Wikipedia) De novo biosynthesis of triglycerides is also known as the phosphatidic acid pathway, and it is mainly associated with the liver and adipose tissue. All membrane-localized enzymes are coloured dark green in the image. First, dihydroxyacetone phosphate (or glycerone phosphate) from glycolysis is used by the cytosolic enzyme glycerol-3-phosphate dehydrogenase [NAD(+)] to synthesize sn-glycerol 3-phosphate. Second, the mitochondrial outer membrane enzyme glycerol-3-phosphate acyltransferase esterifies an acyl-group to the sn-1 position of sn-glycerol 3-phosphate to form 1-acyl-sn-glycerol 3-phosphate (lysophosphatidic acid or LPA). The next three steps are localized to the endoplasmic reticulum membrane. The enzyme 1-acyl-sn-glycerol-3-phosphate acyltransferase converts LPA into phosphatidic acid (1,2-diacyl-sn-glycerol 3-phosphate) by esterifying an acyl-group to the sn-2 position of the glycerol backbone. Next, magnesium-dependent phosphatidate phosphatase catalyzes the conversion of phosphatidic acid into diacylglycerol. Last, the enzyme diacylglycerol O-acyltransferase synthesizes triacylglycerol from diacylglycerol and a fatty acyl-CoA.

Proteins:
Glycerol-3-phosphate acyltransferase 1, mitochondrial (GPAM, Q9HCL2); Glycerol-3-phosphate dehydrogenase [NAD(+)], cytoplasmic (GPD1, P21695); 1-acyl-sn-glycerol-3-phosphate acyltransferase alpha (AGPAT1, Q99943); Diacylglycerol O-acyltransferase 1 (DGAT1, O75907); Phosphatidate phosphatase LPIN1 (LPIN1, Q14693)

Metabolites:
Coenzyme A; DG(14:1(9Z)/20:1(11Z)/0:0); Dihydroxyacetone phosphate; Glycerol 3-phosphate; Gondoyl-CoA; Hydrogen Ion; LPA(14:1(9Z)/0:0); Myristoleoyl-CoA; NAD; NADH; PA(14:1(9Z)/20:1(11Z)); Phosphate; TG(14:1(9Z)/20:1(11Z)/14:1(9Z)); Water

Reactions:
1. NADH + Dihydroxyacetone phosphate + Hydrogen Ion => NAD + Glycerol 3-phosphate; enzyme: Glycerol-3-phosphate dehydrogenase [NAD(+)], cytoplasmic (GPD1)
2. Myristoleoyl-CoA + Glycerol 3-phosphate => Coenzyme A + LPA(14:1(9Z)/0:0); enzyme: Glycerol-3-phosphate acyltransferase 1, mitochondrial (GPAM)
3. Gondoyl-CoA + LPA(14:1(9Z)/0:0) => Coenzyme A + PA(14:1(9Z)/20:1(11Z)); enzyme: 1-acyl-sn-glycerol-3-phosphate acyltransferase alpha (AGPAT1)
4. Water + PA(14:1(9Z)/20:1(11Z)) => DG(14:1(9Z)/20:1(11Z)/0:0) + Phosphate; enzyme: Phosphatidate phosphatase LPIN1 (LPIN1)
5. DG(14:1(9Z)/20:1(11Z)/0:0) + Myristoleoyl-CoA => Coenzyme A + TG(14:1(9Z)/20:1(11Z)/14:1(9Z)); enzyme: Diacylglycerol O-acyltransferase 1 (DGAT1)

Linked pathways:
Glycolysis via Dihydroxyacetone phosphate

References:
PMID 18238778, PMID 21873652, PMID 16214399, PMID 8944226, PMID 24549054, PMID 7772607, PMID 14702039, PMID 17974005

Pathway: De Novo Triacylglycerol Biosynthesis TG(14:1(9Z)/20:1(11Z)/14:1(9Z)) (SMP0020859, PW021734)